De Novo Triacylglycerol Biosynthesis TG(i-19:0/a-21:0/i-20:0) (SMP0039699, PW040603)

Organism: Homo sapiens
Category: Metabolite Pathway / Metabolic

Reactions and transport
1. NADH + Dihydroxyacetone phosphate + Hydrogen Ion => NAD + Glycerol 3-phosphate; catalysed by Glycerol-3-phosphate dehydrogenase [NAD(+)], cytoplasmic (GPD1)
2. Isononadecanoyl-CoA + Glycerol 3-phosphate => Coenzyme A + LPA(i-19:0/0:0); catalysed by Glycerol-3-phosphate acyltransferase 1, mitochondrial (GPAM)
3. Anteisoheneicosanoyl-CoA + LPA(i-19:0/0:0) => Coenzyme A + PA(i-19:0/a-21:0); catalysed by 1-acyl-sn-glycerol-3-phosphate acyltransferase alpha (AGPAT1)
4. Water + PA(i-19:0/a-21:0) => Phosphate + DG(i-19:0/a-21:0/0:0); catalysed by Phosphatidate phosphatase LPIN1 (LPIN1)
5. Isoeicosanoyl-CoA + DG(i-19:0/a-21:0/0:0) => Coenzyme A + TG(i-19:0/a-21:0/i-20:0); catalysed by Diacylglycerol O-acyltransferase 1 (DGAT1)

Linked pathways
Glycolysis via Dihydroxyacetone phosphate

Proteins
Glycerol-3-phosphate acyltransferase 1, mitochondrial (GPAM, Q9HCL2); Glycerol-3-phosphate dehydrogenase [NAD(+)], cytoplasmic (GPD1, P21695); 1-acyl-sn-glycerol-3-phosphate acyltransferase alpha (AGPAT1, Q99943); Diacylglycerol O-acyltransferase 1 (DGAT1, O75907); Phosphatidate phosphatase LPIN1 (LPIN1, Q14693)

Metabolites
Anteisoheneicosanoyl-CoA; Coenzyme A; DG(i-19:0/a-21:0/0:0); Dihydroxyacetone phosphate; Glycerol 3-phosphate; Hydrogen Ion; Isoeicosanoyl-CoA; Isononadecanoyl-CoA; LPA(i-19:0/0:0); NAD; NADH; PA(i-19:0/a-21:0); Phosphate; TG(i-19:0/a-21:0/i-20:0); Water

Description
A triglyceride (TG, triacylglycerol, TAG, or triacylglyceride) is an ester derived from glycerol and three fatty acids. Triglycerides are the main constituents of body fat in humans and other animals, as well as vegetable fat. They are also present in the blood to enable the bidirectional transference of adipose fat and blood glucose from the liver, and are a major component of human skin oils. (Wikipedia) De novo biosynthesis of triglycerides is also known as the phosphatidic acid pathway, and it is mainly associated with the liver and adipose tissue. All membrane-localized enzymes are coloured dark green in the image. First, dihydroxyacetone phosphate (or glycerone phosphate) from glycolysis is used by the cytosolic enzyme glycerol-3-phosphate dehydrogenase [NAD(+)] to synthesize sn-glycerol 3-phosphate. Second, the mitochondrial outer membrane enzyme glycerol-3-phosphate acyltransferase esterifies an acyl-group to the sn-1 position of sn-glycerol 3-phosphate to form 1-acyl-sn-glycerol 3-phosphate (lysophosphatidic acid or LPA). The next three steps are localized to the endoplasmic reticulum membrane. The enzyme 1-acyl-sn-glycerol-3-phosphate acyltransferase converts LPA into phosphatidic acid (1,2-diacyl-sn-glycerol 3-phosphate) by esterifying an acyl-group to the sn-2 position of the glycerol backbone. Next, magnesium-dependent phosphatidate phosphatase catalyzes the conversion of phosphatidic acid into diacylglycerol. Last, the enzyme diacylglycerol O-acyltransferase synthesizes triacylglycerol from diacylglycerol and a fatty acyl-CoA.

References
PMID 18238778, PMID 21873652, PMID 16214399, PMID 8944226, PMID 24549054, PMID 7772607, PMID 14702039, PMID 17974005